filtered-Reactions.tbl (DriesClose/Validation-PaRMMoSaHN): BIFIDOSHUNT2
Organism: an organism or community that the file does not name
22 reactions and 10 genes.

- ATP + Acetate ⇌ ADP + Acetylphosphate in the cytosol. ATP:acetate phosphotransferase (EC 2.7.2.1), encoded by BPNJPA_08635.
- 2-Phospho-D-glycerate ⇌ H2O + Phosphoenolpyruvate in the cytosol. 2-phospho-D-glycerate hydro-lyase (phosphoenolpyruvate-forming) (EC 4.2.1.11), encoded by BPNJPA_06610 or BPNJPA_13120.
- H+ + ADP + Phosphoenolpyruvate → Pyruvate + ATP in the cytosol. ATP:pyruvate 2-O-phosphotransferase (EC 2.7.1.40), encoded by BPNJPA_08920.
- NAD + L-Lactate ⇌ Pyruvate + H+ + NADH in the cytosol. (S)-Lactate:NAD+ oxidoreductase (EC 1.1.1.27), encoded by BPNJPA_02270.
- H+ + Phosphoenolpyruvate + GDP → Pyruvate + GTP in the cytosol. GTP:pyruvate 2-O-phosphotransferase (EC 2.7.1.40), encoded by BPNJPA_08920.
- H+ + Phosphoenolpyruvate + CDP → Pyruvate + CTP in the cytosol. CTP:pyruvate 2-O-phosphotransferase (EC 2.7.1.40), encoded by BPNJPA_08920.
- H+ + UDP + Phosphoenolpyruvate → Pyruvate + UTP in the cytosol. UTP:pyruvate 2-O-phosphotransferase (EC 2.7.1.40), encoded by BPNJPA_08920.
- H+ + Phosphoenolpyruvate + IDP → Pyruvate + ITP in the cytosol. ITP:pyruvate 2-O-phosphotransferase (EC 2.7.1.40), encoded by BPNJPA_08920.
- H+ + Phosphoenolpyruvate + dADP → Pyruvate + dATP in the cytosol. dATP:pyruvate 2-O-phosphotransferase (EC 2.7.1.40), encoded by BPNJPA_08920.
- H+ + Phosphoenolpyruvate + dGDP → Pyruvate + dGTP in the cytosol. dGTP:pyruvate 2-O-phosphotransferase (EC 2.7.1.40), encoded by BPNJPA_08920.
- H+ + Phosphoenolpyruvate + NDP → Pyruvate + NTP in the cytosol. NTP:pyruvate O2-phosphotransferase (EC 2.7.1.40), encoded by BPNJPA_08920.
- D-glucose-6-phosphate ⇌ D-fructose-6-phosphate in the cytosol. D-glucose-6-phosphate aldose-ketose-isomerase (EC 5.3.1.9), encoded by BPNJPA_03435.
- Glyceraldehyde3-phosphate + Sedoheptulose7-phosphate ⇌ D-fructose-6-phosphate + D-Erythrose4-phosphate in the cytosol. sedoheptulose-7-phosphate:D-glyceraldehyde-3-phosphate glyceronetransferase (EC 2.2.1.2), encoded by BPNJPA_02885.
- beta-D-Glucose 6-phosphate ⇌ D-fructose-6-phosphate in the cytosol. beta-D-Glucose 6-phosphate ketol-isomerase (EC 5.3.1.9), encoded by BPNJPA_03435.
- Phosphate + NAD + Glyceraldehyde3-phosphate ⇌ H+ + NADH + 1,3-Bisphospho-D-glycerate in the cytosol. D-Glyceraldehyde-3-phosphate:NAD+ oxidoreductase(phosphorylating) (EC 1.2.1.12), encoded by BPNJPA_06115.
- ATP + 3-Phosphoglycerate ⇌ ADP + 1,3-Bisphospho-D-glycerate in the cytosol. ATP:3-phospho-D-glycerate 1-phosphotransferase (EC 2.7.2.3), encoded by BPNJPA_06120.
- D-Ribulose5-phosphate ⇌ D-Xylulose5-phosphate in the cytosol. D-Ribulose-5-phosphate 3-epimerase (EC 5.1.3.1), encoded by BPNJPA_04385.
- D-glucose-6-phosphate ⇌ beta-D-Glucose 6-phosphate in the cytosol. alpha-D-Glucose 6-phosphate ketol-isomerase (EC 5.3.1.9), encoded by BPNJPA_03435.
- NAD + 3-Mercaptolactate ⇌ H+ + NADH + Mercaptopyruvate in the cytosol. 3-Mercaptolactate:NAD+ oxidoreductase (EC 1.1.1.27), encoded by BPNJPA_02270.
- 3-Phospho-D-erythronate ⇌ H2O + Phosphoenol-4-deoxy-3-tetrulosonate in the cytosol. 3-Phospho-D-erythronate hydro-lyase (EC 4.2.1.11), encoded by BPNJPA_06610 or BPNJPA_13120.
- 6-O-phosphonato-alpha-D-glucopyranose ⇌ 6-O-phosphonato-beta-D-fructofuranose in the cytosol. alpha-D-Glucose 6-phosphate ketol-isomerase (EC 5.3.1.9), encoded by BPNJPA_03435.
- L-ribulose-5-phosphate ⇌ L-Xylulose 5-phosphate in the cytosol. Ribulose Phosphate 3 Epimerase (EC 5.1.3.1), encoded by BPNJPA_04385.

Genes: BPNJPA_08920, BPNJPA_08635, BPNJPA_06610, BPNJPA_13120, BPNJPA_02270, BPNJPA_03435, BPNJPA_06115, BPNJPA_06120, BPNJPA_04385, BPNJPA_02885